# Cytoskeleton in muscle cells - Azoarcus sp. CIB
KEGG pathway azi04820
Organism: Azoarcus sp. CIB (Prokaryotes > Bacteria > Betaproteobacteria > Azoarcus)
Genes are placed on KEGG's reference pathway by orthology. The organism may not use every step.
Class: Cellular Processes > Cell motility

## Genes
* AzCIB_2740: P-type HAD superfamily ATPase [K01539; EC 7.2.2.13]
* AzCIB_1974: phosphopyruvate hydratase [K01689; EC 4.2.1.11]
